# Cardiolipin Biosynthesis CL(10:0/i-13:0/i-13:0/i-14:0) (PW182570)

Organism: Homo sapiens
Category: Metabolic

## Reactions among these elements
1. Dihydroxyacetone phosphate + NADH => Glycerol 3-phosphate + NAD; catalyst: Glycerol-3-phosphate dehydrogenase [NAD(+)], cytoplasmic (GPD1)
2. Decanoyl-CoA + Glycerol 3-phosphate => Coenzyme A + LysoPA(10:0/0:0); catalyst: Glycerol-3-phosphate acyltransferase (GPAM), glycerol-3-phosphate acyltransferase
3. LysoPA(10:0/0:0) + Isotridecanoyl-CoA => Coenzyme A + PA(10:0/i-13:0); catalyst: 1-Acyl-sn-glycerol-3-phosphate acyltransferase epsilon

## Proteins
Glycerol-3-phosphate dehydrogenase [NAD(+)], cytoplasmic (GPD1, P21695); 1-Acyl-sn-glycerol-3-phosphate acyltransferase epsilon (AGPAT5, Q9NUQ2); Phosphatidate cytidylyltransferase 2 (CDS2, O95674); CDP-diacylglycerol--glycerol-3-phosphate 3-phosphatidyltransferase, mitochondrial (PGS1, Q32NB8); Phosphatidylglycerophosphatase and protein-tyrosine phosphatase 1 (PTPMT1, Q8WUK0); Cardiolipin synthase (CRLS1, Q9UJA2); Glycerol-3-phosphate acyltransferase

## Genes in the diagram
GPAM

## Metabolites
CDP-DG(i-13:0/i-14:0); Coenzyme A; Cytidine monophosphate; Cytidine triphosphate; Decanoyl-CoA; Dihydroxyacetone phosphate; Glycerol 3-phosphate; Hydrogen Ion; Isotridecanoyl-CoA; LysoPA(10:0/0:0); NAD; NADH; PA(10:0/i-13:0); PG(16:0/16:0); Phosphate; Pyrophosphate; Water

## Description
Cardiolipin (CL) is an important component of the inner mitochondrial membrane where it constitutes about 20% of the total lipid composition. It is essential for the optimal function of numerous enzymes that are involved in mitochondrial energy metabolism (Wikipedia). Cardiolipin biosynthesis occurs mainly in the mitochondria, but there also exists an alternative synthesis route for CDP-diacylglycerol that takes place in the endoplasmic reticulum. This second route may supplement this pathway. All membrane-localized enzymes are coloured dark green in the image. First, dihydroxyacetone phosphate (or glycerone phosphate) from glycolysis is used by the cytosolic enzyme glycerol-3-phosphate dehydrogenase [NAD(+)] to synthesize sn-glycerol 3-phosphate. Second, the mitochondrial outer membrane enzyme glycerol-3-phosphate acyltransferase esterifies an acyl-group to the sn-1 position of sn-glycerol 3-phosphate to form 1-acyl-sn-glycerol 3-phosphate (lysophosphatidic acid or LPA). Third, the enzyme 1-acyl-sn-glycerol-3-phosphate acyltransferase converts LPA into phosphatidic acid (PA or 1,2-diacyl-sn-glycerol 3-phosphate) by esterifying an acyl-group to the sn-2 position of the glycerol backbone. PA is then transferred to the inner mitochondrial membrane to continue cardiolipin synthesis. Fourth, magnesium-dependent phosphatidate cytidylyltransferase catalyzes the conversion of PA into CDP-diacylglycerol. Fifth, CDP-diacylglycerol--glycerol-3-phosphate 3-phosphatidyltransferase synthesizes phosphatidylglycerophosphate (PGP). Sixth, phosphatidylglycerophosphatase and protein-tyrosine phosphatase dephosphorylates PGP to form phosphatidylglycerol (PG). Last, cardiolipin synthase catalyzes the synthesis of cardiolipin by transferring a phosphatidyl group from a second CDP-diacylglycerol to PG. It requires a divalent metal cation cofactor.

## References
PMID 16678169, PMID 21173190, PMID 22409430, PMID 18238778, PMID 16460752